# Polyketide sugar unit biosynthesis - Elizabethkingia anophelis FMS-007
KEGG pathway emn00523
Organism: Elizabethkingia anophelis FMS-007 (Prokaryotes > Bacteria > Bacteroidota > Elizabethkingia)
Genes are placed on KEGG's reference pathway by orthology. The organism may not use every step.
Class: Metabolism > Metabolism of terpenoids and polyketides

## dTDP-L-Rha biosynthesis, Glc-1P => dTDP-L-Rha (module M00793, complete in this genome)
1. D-Glucose 1-phosphate => dTDP-glucose. dTTP + D-Glucose 1-phosphate <=> Diphosphate + dTDP-glucose (R02328, EC 2.7.7.24). Catalysed by glucose-1-phosphate thymidylyltransferase: M876_13580.
2. dTDP-glucose => dTDP-4-oxo-6-deoxy-D-glucose. dTDP-glucose <=> dTDP-4-oxo-6-deoxy-D-glucose + H2O (R06513, EC 4.2.1.46). Catalysed by dTDP-glucose 4,6-dehydratase: M876_13585.
3. dTDP-4-oxo-6-deoxy-D-glucose <=> dTDP-4-dehydro-beta-L-rhamnose (R06514, EC 5.1.3.13). Catalysed by dTDP-4-dehydrorhamnose 3,5-epimerase: M876_13590.
4. dTDP-4-dehydro-beta-L-rhamnose => dTDP-L-rhamnose. dTDP-L-rhamnose + NADP+ <=> dTDP-4-dehydro-beta-L-rhamnose + NADPH + H+ (R02777, EC 1.1.1.133). Catalysed by dTDP-4-dehydrorhamnose reductase: M876_16635, M876_18285.

## Modules complete in this genome
* dTDP-L-Rha biosynthesis, Glc-1P => dTDP-L-Rha (M00793)
